filtered-Reactions.tbl (DriesClose/Validation-PaRMMoSaHN): all-trans-farnesol biosynthesis
Organism: an organism or community that the file does not name
4 reactions and 2 genes.

1. Isopentenyl-diphosphate delta3-delta2-isomerase, EC 5.3.3.2
   Isopentenyldiphosphate <-> DMAPP  (cytosol)
   Genes: KDHFCO_02235

2. Dimethylallyl-diphosphate:isopentenyl-diphosphate, EC 2.5.1.1
   Isopentenyldiphosphate + DMAPP <-> PPi + H+ + Geranyldiphosphate  (cytosol)
   Genes: KDHFCO_08770

3. Geranyl-diphosphate:isopentenyl-diphosphate geranyltrans-transferase, EC 2.5.1.10
   Isopentenyldiphosphate + Geranyldiphosphate -> PPi + H+ + Farnesyldiphosphate  (cytosol)
   Genes: KDHFCO_08770

4. Isopentenyl phosphate isomerase, EC 5.3.3.2
   Isopentenyl phosphate <-> DMAP  (cytosol)
   Genes: KDHFCO_02235